Peptide metabolism in Lachnospiraceae bacterium 2 1 46FAA
Subsystem of AGORA2 Lachnospiraceae bacterium 2 1 46FAA, a genome-scale metabolic model of Lachnospiraceae bacterium 2 1 46FAA, version 2.01. It holds 18 reactions and 5 genes.
Reactions are grouped by the subsystem they have in other AGORA2 strains.

reaction | equation | compartment | EC | gene rule | PMID
Hydrolysis of L-alanyl-L-aspartate | L-alanyl-L-aspartate + H2O ⇌ L-alanine + L-aspartate | cytoplasm | 3.4.11.23 | Lachnospiraceae_bacterium_2_1_46FAA__.RAST.CDS.128 or Lachnospiraceae_bacterium_2_1_46FAA__.RAST.CDS.1658 or Lachnospiraceae_bacterium_2_1_46FAA__.RAST.CDS.1887 or Lachnospiraceae_bacterium_2_1_46FAA__.RAST.CDS.917 or Lachnospiraceae_bacterium_2_1_46FAA__.RAST.CDS.1885 | -
Hydrolysis of L-alanyl-L-glutamine | L-alanyl-L-glutamine + H2O ⇌ L-alanine + L-glutamine | cytoplasm | 3.4.11.23 | Lachnospiraceae_bacterium_2_1_46FAA__.RAST.CDS.1658 or Lachnospiraceae_bacterium_2_1_46FAA__.RAST.CDS.128 or Lachnospiraceae_bacterium_2_1_46FAA__.RAST.CDS.1887 or Lachnospiraceae_bacterium_2_1_46FAA__.RAST.CDS.917 or Lachnospiraceae_bacterium_2_1_46FAA__.RAST.CDS.1885 | -
Hydrolysis of L-alanyl-L-glutamate | L-alanyl-L-glutamate + H2O ⇌ L-alanine + L-glutamate | cytoplasm | 3.4.11.23 | Lachnospiraceae_bacterium_2_1_46FAA__.RAST.CDS.1658 or Lachnospiraceae_bacterium_2_1_46FAA__.RAST.CDS.128 or Lachnospiraceae_bacterium_2_1_46FAA__.RAST.CDS.1887 or Lachnospiraceae_bacterium_2_1_46FAA__.RAST.CDS.917 or Lachnospiraceae_bacterium_2_1_46FAA__.RAST.CDS.1885 | -
Hydrolysis of L-alanylglycine | L-alanylglycine + H2O ⇌ L-alanine + Glycine | cytoplasm | 3.4.11.23 | Lachnospiraceae_bacterium_2_1_46FAA__.RAST.CDS.1658 or Lachnospiraceae_bacterium_2_1_46FAA__.RAST.CDS.128 or Lachnospiraceae_bacterium_2_1_46FAA__.RAST.CDS.1887 or Lachnospiraceae_bacterium_2_1_46FAA__.RAST.CDS.917 or Lachnospiraceae_bacterium_2_1_46FAA__.RAST.CDS.1885 | -
Hydrolysis of L-alanyl-L-histidine | L-alanyl-L-histidine + H2O ⇌ L-alanine + L-histidine | cytoplasm | 3.4.11.23 | Lachnospiraceae_bacterium_2_1_46FAA__.RAST.CDS.128 or Lachnospiraceae_bacterium_2_1_46FAA__.RAST.CDS.1658 or Lachnospiraceae_bacterium_2_1_46FAA__.RAST.CDS.1887 or Lachnospiraceae_bacterium_2_1_46FAA__.RAST.CDS.917 or Lachnospiraceae_bacterium_2_1_46FAA__.RAST.CDS.1885 | -
Hydrolysis of L-alanyl-L-leucine | L-alanyl-L-leucine + H2O ⇌ L-alanine + L-leucine | cytoplasm | 3.4.11.23 | Lachnospiraceae_bacterium_2_1_46FAA__.RAST.CDS.128 or Lachnospiraceae_bacterium_2_1_46FAA__.RAST.CDS.1658 or Lachnospiraceae_bacterium_2_1_46FAA__.RAST.CDS.1887 or Lachnospiraceae_bacterium_2_1_46FAA__.RAST.CDS.1885 or Lachnospiraceae_bacterium_2_1_46FAA__.RAST.CDS.917 | -
Hydrolysis of L-alanyl-L-threonine | L-alanyl-L-threonine + H2O ⇌ L-alanine + L-threonine | cytoplasm | 3.4.11.23 | Lachnospiraceae_bacterium_2_1_46FAA__.RAST.CDS.128 or Lachnospiraceae_bacterium_2_1_46FAA__.RAST.CDS.1658 or Lachnospiraceae_bacterium_2_1_46FAA__.RAST.CDS.1887 or Lachnospiraceae_bacterium_2_1_46FAA__.RAST.CDS.1885 or Lachnospiraceae_bacterium_2_1_46FAA__.RAST.CDS.917 | -
Hydrolysis of L-methionyl-L-alanine | H2O + L-methionyl-L-alanine ⇌ L-alanine + L-methionine | cytoplasm | 3.4.11.23 | Lachnospiraceae_bacterium_2_1_46FAA__.RAST.CDS.1658 or Lachnospiraceae_bacterium_2_1_46FAA__.RAST.CDS.128 or Lachnospiraceae_bacterium_2_1_46FAA__.RAST.CDS.1887 or Lachnospiraceae_bacterium_2_1_46FAA__.RAST.CDS.1885 or Lachnospiraceae_bacterium_2_1_46FAA__.RAST.CDS.917 | -
Hydrolysis of Glycyl-L-methionine | Glycyl-L-methionine + H2O ⇌ Glycine + L-methionine | cytoplasm | 3.4.11.23 | Lachnospiraceae_bacterium_2_1_46FAA__.RAST.CDS.128 or Lachnospiraceae_bacterium_2_1_46FAA__.RAST.CDS.1658 or Lachnospiraceae_bacterium_2_1_46FAA__.RAST.CDS.1887 or Lachnospiraceae_bacterium_2_1_46FAA__.RAST.CDS.1885 or Lachnospiraceae_bacterium_2_1_46FAA__.RAST.CDS.917 | -
Hydrolysis of Glycyl-L-asparagine | Glycyl-L-asparagine + H2O ⇌ L-asparagine + Glycine | cytoplasm | 3.4.11.23 | Lachnospiraceae_bacterium_2_1_46FAA__.RAST.CDS.128 or Lachnospiraceae_bacterium_2_1_46FAA__.RAST.CDS.1658 or Lachnospiraceae_bacterium_2_1_46FAA__.RAST.CDS.1887 or Lachnospiraceae_bacterium_2_1_46FAA__.RAST.CDS.917 or Lachnospiraceae_bacterium_2_1_46FAA__.RAST.CDS.1885 | -
Hydrolysis of Glycyl-L-aspartate | Glycyl-L-aspartate + H2O ⇌ L-aspartate + Glycine | cytoplasm | 3.4.11.23 | Lachnospiraceae_bacterium_2_1_46FAA__.RAST.CDS.1658 or Lachnospiraceae_bacterium_2_1_46FAA__.RAST.CDS.128 or Lachnospiraceae_bacterium_2_1_46FAA__.RAST.CDS.1887 or Lachnospiraceae_bacterium_2_1_46FAA__.RAST.CDS.1885 or Lachnospiraceae_bacterium_2_1_46FAA__.RAST.CDS.917 | -
Hydrolysis of Glycyl-L-glutamine | Glycyl-L-glutamine + H2O ⇌ L-glutamine + Glycine | cytoplasm | 3.4.11.23 | Lachnospiraceae_bacterium_2_1_46FAA__.RAST.CDS.128 or Lachnospiraceae_bacterium_2_1_46FAA__.RAST.CDS.1658 or Lachnospiraceae_bacterium_2_1_46FAA__.RAST.CDS.1887 or Lachnospiraceae_bacterium_2_1_46FAA__.RAST.CDS.917 or Lachnospiraceae_bacterium_2_1_46FAA__.RAST.CDS.1885 | -
Hydrolysis of Glycyl-L-glutamate | Glycyl-L-glutamate + H2O ⇌ L-glutamate + Glycine | cytoplasm | 3.4.11.23 | Lachnospiraceae_bacterium_2_1_46FAA__.RAST.CDS.1658 or Lachnospiraceae_bacterium_2_1_46FAA__.RAST.CDS.128 or Lachnospiraceae_bacterium_2_1_46FAA__.RAST.CDS.1887 or Lachnospiraceae_bacterium_2_1_46FAA__.RAST.CDS.1885 or Lachnospiraceae_bacterium_2_1_46FAA__.RAST.CDS.917 | -
Hydrolysis of Glycylleucine | Glycylleucine + H2O ⇌ Glycine + L-leucine | cytoplasm | 3.4.11.2 | Lachnospiraceae_bacterium_2_1_46FAA__.RAST.CDS.128 or Lachnospiraceae_bacterium_2_1_46FAA__.RAST.CDS.1658 or Lachnospiraceae_bacterium_2_1_46FAA__.RAST.CDS.1887 or Lachnospiraceae_bacterium_2_1_46FAA__.RAST.CDS.917 or Lachnospiraceae_bacterium_2_1_46FAA__.RAST.CDS.1885 | -
Hydrolysis of Glycylphenylalanine | Glycylphenylalanine + H2O ⇌ Glycine + L-phenylalanine | cytoplasm | 3.4.11.2 | Lachnospiraceae_bacterium_2_1_46FAA__.RAST.CDS.128 or Lachnospiraceae_bacterium_2_1_46FAA__.RAST.CDS.1658 or Lachnospiraceae_bacterium_2_1_46FAA__.RAST.CDS.1887 or Lachnospiraceae_bacterium_2_1_46FAA__.RAST.CDS.917 or Lachnospiraceae_bacterium_2_1_46FAA__.RAST.CDS.1885 | -
Hydrolysis of Prolylglycine | Glycylproline + H2O ⇌ Glycine + L-proline | cytoplasm | 3.4.13.18 | Lachnospiraceae_bacterium_2_1_46FAA__.RAST.CDS.1658 or Lachnospiraceae_bacterium_2_1_46FAA__.RAST.CDS.128 or Lachnospiraceae_bacterium_2_1_46FAA__.RAST.CDS.1887 or Lachnospiraceae_bacterium_2_1_46FAA__.RAST.CDS.1885 or Lachnospiraceae_bacterium_2_1_46FAA__.RAST.CDS.917 | -
Hydrolysis of Glycyl-L-tyrosine | Glycyl-L-tyrosine + H2O ⇌ Glycine + L-tyrosine | cytoplasm | 3.4.11.23 | Lachnospiraceae_bacterium_2_1_46FAA__.RAST.CDS.128 or Lachnospiraceae_bacterium_2_1_46FAA__.RAST.CDS.1658 or Lachnospiraceae_bacterium_2_1_46FAA__.RAST.CDS.1887 or Lachnospiraceae_bacterium_2_1_46FAA__.RAST.CDS.1885 or Lachnospiraceae_bacterium_2_1_46FAA__.RAST.CDS.917 | -
Gly-Cys aminopeptidase | Gly-Cys + H2O → L-cysteine + Glycine | cytoplasm | - | Lachnospiraceae_bacterium_2_1_46FAA__.RAST.CDS.128 or Lachnospiraceae_bacterium_2_1_46FAA__.RAST.CDS.1658 or Lachnospiraceae_bacterium_2_1_46FAA__.RAST.CDS.1887 or Lachnospiraceae_bacterium_2_1_46FAA__.RAST.CDS.1885 or Lachnospiraceae_bacterium_2_1_46FAA__.RAST.CDS.917 | -

Genes: Lachnospiraceae_bacterium_2_1_46FAA__.RAST.CDS.128, Lachnospiraceae_bacterium_2_1_46FAA__.RAST.CDS.1658, Lachnospiraceae_bacterium_2_1_46FAA__.RAST.CDS.1887, Lachnospiraceae_bacterium_2_1_46FAA__.RAST.CDS.917, Lachnospiraceae_bacterium_2_1_46FAA__.RAST.CDS.1885